AGORA2 Streptococcus mutans 4VF1: N-glycan degradation
Organism: Streptococcus mutans 4VF1
5 reactions and 3 genes.

1. CMP-N-acetylneuraminate:alpha-N-acetylneuraminyl-2,3-beta-D-galactoside alpha-2,8-N-acetylneuraminyltransferase
   CMP-N-acetyl-beta-neuraminate(2-) + alpha-N-acetylneuraminosyl-(2->3)-beta-D-galactosyl-(1->4)-beta-D-glucosylceramide(1-) ⇌ CMP + GD3 + H+  (cytosol)
   Genes: SMU36_RS05105

2. CMP-N-acetylneuraminate:alpha-N-acetylneuraminyl-2,3-beta-D-galactoside alpha-2,8-N-acetylneuraminyltransferase
   alpha-N-Acetylneuraminyl-2,3-beta-D-galactosyl-R + CMP-N-acetyl-beta-neuraminate(2-) ⇌ alpha-N-Acetylneuraminyl-2,8-alpha-N-acetylneuraminyl-2,3-beta-D- galactosyl-R + CMP + H+  (cytosol)
   Genes: SMU36_RS05105

3. Acylneuraminyl hydrolase
   N-acetylneuraminate + GT1b ⇌ GQ1 + H2O  (cytosol)
   Genes: SMU36_RS06505

4. Acylneuraminyl hydrolase
   N-acetylneuraminate + D-galactosyl-N-acylsphingosine + H+ ⇌ N-Acetylneuraminyl-Galactosylceramide + H2O  (cytosol)
   Genes: SMU36_RS06505

5. D-Fuconate hydro-lyase
   D-Fuconate ⇌ 2-Dehydro-3-deoxy-D-fuconate + H2O  (cytosol)
   Genes: WP_002267636.1